A KEGG organism pathway
Organism: Desulfuromonas sp. DDH964 (Prokaryotes > Bacteria > Thermodesulfobacteriota > Desulfuromonas)
The steps and any description are KEGG's general ones. This genome's genes are matched to them by orthology.

## Reaction sequence 1
1. IMP => Xanthosine 5'-phosphate. IMP + NAD+ + H2O <=> Xanthosine 5'-phosphate + NADH + H+ (R01130, EC 1.1.1.205). Catalysed by IMP dehydrogenase: DBW_1485.
2. Xanthosine 5'-phosphate => GMP. ATP + Xanthosine 5'-phosphate + Ammonia <=> AMP + Diphosphate + GMP (R01230, EC 6.3.5.2). Catalysed by GMP synthase (glutamine-hydrolysing): DBW_1486. Alternatively: ATP + Xanthosine 5'-phosphate + L-Glutamine + H2O <=> AMP + Diphosphate + GMP + L-Glutamate (R01231, EC 6.3.5.2). Catalysed by GMP synthase (glutamine-hydrolysing): DBW_1486.
3. GMP <=> GDP. ATP + GMP <=> ADP + GDP (R00332, EC 2.7.4.8). Catalysed by guanylate kinase: DBW_2308.
4. GDP <=> GTP. ATP + GDP <=> ADP + GTP (R00330, EC 2.7.4.6). Catalysed by nucleoside-diphosphate kinase: DBW_1596.

## Reaction sequence 2
1. UMP <=> UDP. ATP + UMP <=> ADP + UDP (R00158, EC 2.7.4.22). Catalysed by uridylate kinase: DBW_2207.
2. UDP <=> UTP. ATP + UDP <=> ADP + UTP (R00156, EC 2.7.4.6). Catalysed by nucleoside-diphosphate kinase: DBW_1596.
3. UTP => CTP. ATP + UTP + Ammonia <=> ADP + Orthophosphate + CTP (R00571, EC 6.3.4.2). Catalysed by CTP synthase: DBW_2235. Alternatively: ATP + UTP + L-Glutamine + H2O <=> ADP + Orthophosphate + CTP + L-Glutamate (R00573, EC 6.3.4.2). Catalysed by CTP synthase: DBW_2235.
4. CTP <=> CDP. ATP + CDP <=> ADP + CTP (R00570, EC 2.7.4.6). Catalysed by nucleoside-diphosphate kinase: DBW_1596.

## Reaction sequence 3
1. IMP => N6-(1,2-Dicarboxyethyl)-AMP. GTP + IMP + L-Aspartate <=> GDP + Orthophosphate + N6-(1,2-Dicarboxyethyl)-AMP (R01135, EC 6.3.4.4). Catalysed by adenylosuccinate synthase: DBW_0680.
2. N6-(1,2-Dicarboxyethyl)-AMP => AMP. N6-(1,2-Dicarboxyethyl)-AMP <=> Fumarate + AMP (R01083, EC 4.3.2.2). Catalysed by adenylosuccinate lyase: DBW_1743.
3. AMP <=> ADP. ATP + AMP <=> 2 ADP (R00127, EC 2.7.4.3). Catalysed by adenylate kinase: DBW_1138.
4. ADP <=> ATP. ATP + NDP <=> ADP + Nucleoside triphosphate (R00331, EC 2.7.4.6). Catalysed by nucleoside-diphosphate kinase: DBW_1596.

## Reaction sequence 4
1. ADP => dADP. dADP + Thioredoxin disulfide + H2O <=> Thioredoxin + ADP (R02017, EC 1.17.4.1). Catalysed by ribonucleoside-diphosphate reductase alpha chain: DBW_2074.
2. dADP <=> dATP. ATP + dADP <=> ADP + dATP (R01137, EC 2.7.4.6). Catalysed by nucleoside-diphosphate kinase: DBW_1596.
3. New starting compound: GDP => dGDP. dGDP + Thioredoxin disulfide + H2O <=> GDP + Thioredoxin (R02019, EC 1.17.4.1). Catalysed by ribonucleoside-diphosphate reductase alpha chain: DBW_2074.
4. dGDP <=> dGTP. ATP + dGDP <=> ADP + dGTP (R01857, EC 2.7.4.6). Catalysed by nucleoside-diphosphate kinase: DBW_1596.
5. New starting compound: CDP => dCDP. dCDP + Thioredoxin disulfide + H2O <=> Thioredoxin + CDP (R02024, EC 1.17.4.1). Catalysed by ribonucleoside-diphosphate reductase alpha chain: DBW_2074.
6. dCDP <=> dCTP. ATP + dCDP <=> ADP + dCTP (R02326, EC 2.7.4.6). Catalysed by nucleoside-diphosphate kinase: DBW_1596.
7. New starting compound: UDP <=> dUDP. dUDP + Thioredoxin disulfide + H2O <=> Thioredoxin + UDP (R02018, EC 1.17.4.1). Catalysed by ribonucleoside-diphosphate reductase alpha chain: DBW_2074.
8. dUDP <=> dUTP. ATP + dUDP <=> ADP + dUTP (R02331, EC 2.7.4.6). Catalysed by nucleoside-diphosphate kinase: DBW_1596.

## Reaction sequence 5
1. UDP <=> dUDP. Reaction R02018 (DBW_2074), as in step 7 of reaction sequence 4.
2. dUDP <=> dUTP. Reaction R02331 (DBW_1596), as in step 8 of reaction sequence 4.
3. dUTP => dUMP. dUTP + H2O <=> dUMP + Diphosphate (R02100, EC 3.6.1.23). Catalysed by dUTP diphosphatase: DBW_1730.
4. dUMP => dTMP. 5,10-Methylenetetrahydrofolate + dUMP + NADPH + H+ <=> Tetrahydrofolate + dTMP + NADP+ (R06613, EC 2.1.1.148). Catalysed by thymidylate synthase (FAD): DBW_3273.
5. dTMP => dTDP. ATP + dTMP <=> ADP + dTDP (R02094, EC 2.7.4.9). Catalysed by dTMP kinase: DBW_1631.
6. dTDP <=> dTTP. ATP + dTDP <=> ADP + dTTP (R02093, EC 2.7.4.6). Catalysed by nucleoside-diphosphate kinase: DBW_1596.

## Reaction sequence 6 (genes listed for only part of it)
1. AMP => IMP. Reaction R00181. No gene is listed for this step.
2. IMP => Inosine. IMP + H2O <=> Inosine + Orthophosphate (R01126, EC 3.1.3.5). Catalysed by 5'/3'-nucleotidase: DBW_1848.
3. From the substrate of step 1: AMP => Adenosine. AMP + H2O <=> Adenosine + Orthophosphate (R00183, EC 3.1.3.5). Catalysed by 5'/3'-nucleotidase: DBW_1848.
4. Adenosine => Inosine. Adenosine + H2O <=> Inosine + Ammonia (R01560, EC 3.5.4.4). Catalysed by purine-nucleoside/S-methyl-5'-thioadenosine phosphorylase / adenosine deaminase: DBW_3229.
5. Inosine <=> Hypoxanthine. Inosine + Orthophosphate <=> Hypoxanthine + alpha-D-Ribose 1-phosphate (R01863, EC 2.4.2.1). Catalysed by purine-nucleoside phosphorylase: DBW_1605; purine-nucleoside/S-methyl-5'-thioadenosine phosphorylase / adenosine deaminase: DBW_3229; purine/pyrimidine-nucleoside phosphorylase: DBW_0863.
6. Hypoxanthine => Xanthine. Reaction R01768 or R01769. No gene is listed for this step.
7. Xanthine => Urate. Reaction R02103 or R02107. No gene is listed for this step.

## Reaction sequence 7 (genes listed for only part of it)
1. GMP => Guanosine. GMP + H2O <=> Guanosine + Orthophosphate (R01227, EC 3.1.3.5). Catalysed by 5'/3'-nucleotidase: DBW_1848.
2. Guanosine <=> Guanine. Guanosine + Orthophosphate <=> Guanine + alpha-D-Ribose 1-phosphate (R02147, EC 2.4.2.1). Catalysed by purine-nucleoside phosphorylase: DBW_1605; purine-nucleoside/S-methyl-5'-thioadenosine phosphorylase / adenosine deaminase: DBW_3229; purine/pyrimidine-nucleoside phosphorylase: DBW_0863.
3. Guanine => Xanthine. Reaction R01676. No gene is listed for this step.
4. Xanthine => Urate. Reaction R02103 or R02107. No gene is listed for this step.

## Further reactions
* Adenine <=> AMP. AMP + Diphosphate <=> Adenine + 5-Phospho-alpha-D-ribose 1-diphosphate (R00190, EC 2.4.2.7). Catalysed by adenine phosphoribosyltransferase: DBW_1853.
* Adenine => Hypoxanthine. Adenine + H2O <=> Hypoxanthine + Ammonia (R01244, EC 3.5.4.2). Catalysed by adenine deaminase: adeC (DBW_0739).
* Hypoxanthine => IMP. IMP + Diphosphate <=> Hypoxanthine + 5-Phospho-alpha-D-ribose 1-diphosphate (R01132, EC 2.4.2.8). Catalysed by hypoxanthine phosphoribosyltransferase: DBW_2726.
* GMP => IMP. IMP + Ammonia + NADP+ <=> GMP + NADPH + H+ (R01134, EC 1.7.1.7). Catalysed by GMP reductase: DBW_3114.
* dGTP => Deoxyguanosine. dGTP + H2O <=> Deoxyguanosine + Triphosphate (R01856, EC 3.1.5.1). Catalysed by dGTPase: DBW_1951, DBW_2643.
* dGMP => Deoxyguanosine. dGMP + H2O <=> Deoxyguanosine + Orthophosphate (R01968, EC 3.1.3.5). Catalysed by 5'/3'-nucleotidase: DBW_1848.
* Deoxyguanosine <=> Guanine. Deoxyguanosine + Orthophosphate <=> Guanine + 2-Deoxy-D-ribose 1-phosphate (R01969, EC 2.4.2.1). Catalysed by purine-nucleoside phosphorylase: DBW_1605.
* Guanine => GMP. GMP + Diphosphate <=> Guanine + 5-Phospho-alpha-D-ribose 1-diphosphate (R01229, EC 2.4.2.8). Catalysed by hypoxanthine phosphoribosyltransferase: DBW_2726.
* dGMP <=> dGDP. ATP + dGMP <=> ADP + dGDP (R02090, EC 2.7.4.8). Catalysed by guanylate kinase: DBW_2308.
* Cytosine => Uracil. Cytosine + H2O <=> Uracil + Ammonia (R00974, EC 3.5.4.1). Catalysed by cytosine/creatinine deaminase: DBW_2088.
* Uracil => UMP. UMP + Diphosphate <=> Uracil + 5-Phospho-alpha-D-ribose 1-diphosphate (R00966, EC 2.4.2.9). Catalysed by pyrimidine operon attenuation protein / uracil phosphoribosyltransferase: DBW_1943.
* UMP => Uridine. UMP + H2O <=> Uridine + Orthophosphate (R00963, EC 3.1.3.5). Catalysed by 5'/3'-nucleotidase: DBW_1848.
* Uridine <=> Uracil. Uridine + Orthophosphate <=> Uracil + alpha-D-Ribose 1-phosphate (R01876, EC 2.4.2.2, 2.4.2.3). Catalysed by uridine phosphorylase: DBW_3340; purine/pyrimidine-nucleoside phosphorylase: DBW_0863.
* CMP => Cytidine. CMP + H2O <=> Cytidine + Orthophosphate (R00511, EC 3.1.3.5). Catalysed by 5'/3'-nucleotidase: DBW_1848.
* CMP <=> CDP. ATP + CMP <=> ADP + CDP (R00512, EC 2.7.4.25). Catalysed by CMP/dCMP kinase: DBW_2163.
* Cytidine <=> Cytosine. Cytidine + Orthophosphate <=> Cytosine + alpha-D-Ribose 1-phosphate (R02296, EC 2.4.2.2). Catalysed by purine/pyrimidine-nucleoside phosphorylase: DBW_0863.
* dCMP => dUMP. dCMP + H2O <=> dUMP + Ammonia (R01663, EC 3.5.4.12). Catalysed by dCMP deaminase: DBW_1825.
* dUMP => dUDP. ATP + dUMP <=> ADP + dUDP (R02098, EC 2.7.4.9). Catalysed by dTMP kinase: DBW_1631.
* dUMP => Deoxyuridine. dUMP + H2O <=> Deoxyuridine + Orthophosphate (R02102, EC 3.1.3.5). Catalysed by 5'/3'-nucleotidase: DBW_1848.
* dCMP => Deoxycytidine. dCMP + H2O <=> Deoxycytidine + Orthophosphate (R01664, EC 3.1.3.5). Catalysed by 5'/3'-nucleotidase: DBW_1848.
* dCMP <=> dCDP. ATP + dCMP <=> ADP + dCDP (R01665, EC 2.7.4.25). Catalysed by CMP/dCMP kinase: DBW_2163.
* dTMP => Thymidine. dTMP + H2O <=> Thymidine + Orthophosphate (R01569, EC 3.1.3.5). Catalysed by 5'/3'-nucleotidase: DBW_1848.
* Thymidine <=> Thymine. Thymidine + Orthophosphate <=> Thymine + 2-Deoxy-D-ribose 1-phosphate (R01570, EC 2.4.2.2). Catalysed by purine/pyrimidine-nucleoside phosphorylase: DBW_0863.
* dTTP => dTMP. dTTP + H2O <=> dTMP + Diphosphate (R11323, EC 3.6.1.9, 3.6.1.-). Catalysed by nucleoside triphosphate diphosphatase: DBW_1814; nucleoside triphosphate pyrophosphatase: DBW_3202.
* Adenosine <=> Adenine. Adenosine + Orthophosphate <=> Adenine + alpha-D-Ribose 1-phosphate (R01561, EC 2.4.2.1). Catalysed by purine-nucleoside phosphorylase: DBW_1605; purine-nucleoside/S-methyl-5'-thioadenosine phosphorylase / adenosine deaminase: DBW_3229; purine/pyrimidine-nucleoside phosphorylase: DBW_0863.
* Xanthine => Xanthosine 5'-phosphate. Xanthosine 5'-phosphate + Diphosphate <=> Xanthine + 5-Phospho-alpha-D-ribose 1-diphosphate (R02142, EC 2.4.2.8). Catalysed by hypoxanthine phosphoribosyltransferase: DBW_2726.
* Xanthosine 5'-phosphate => Xanthosine. Xanthosine 5'-phosphate + H2O <=> Xanthosine + Orthophosphate (R02719, EC 3.1.3.5). Catalysed by 5'/3'-nucleotidase: DBW_1848.
* Xanthosine <=> Xanthine. Xanthosine + Orthophosphate <=> Xanthine + alpha-D-Ribose 1-phosphate (R02297, EC 2.4.2.1). Catalysed by purine-nucleoside phosphorylase: DBW_1605; purine/pyrimidine-nucleoside phosphorylase: DBW_0863.
* ATP => AMP. ATP + H2O <=> AMP + Diphosphate (R00087, EC 3.6.1.9). Catalysed by nucleoside triphosphate diphosphatase: DBW_1814.
* ATP => dATP. ATP + Formate <=> dATP + CO2 + H2O (R11634, EC 1.1.98.6). Catalysed by ribonucleoside-triphosphate reductase (formate): nrdD (DBW_3067).
* GTP => GMP. GTP + H2O <=> GMP + Diphosphate (R00426, EC 3.6.1.9). Catalysed by nucleoside triphosphate diphosphatase: DBW_1814.
* GTP => dGTP. GTP + Formate <=> dGTP + CO2 + H2O (R11633, EC 1.1.98.6). Catalysed by ribonucleoside-triphosphate reductase (formate): nrdD.
* UTP => UMP. UTP + H2O <=> UMP + Diphosphate (R00662, EC 3.6.1.9, 3.6.1.-). Catalysed by nucleoside triphosphate diphosphatase: DBW_1814; nucleoside triphosphate pyrophosphatase: DBW_3202.
* UTP => dUTP. UTP + Formate <=> dUTP + CO2 + H2O (R11635, EC 1.1.98.6). Catalysed by ribonucleoside-triphosphate reductase (formate): nrdD.
* CTP => CMP. CTP + H2O <=> CMP + Diphosphate (R00515, EC 3.6.1.9, 3.6.1.-). Catalysed by nucleoside triphosphate diphosphatase: DBW_1814; nucleoside triphosphate pyrophosphatase: DBW_3202.
* CTP => dCTP. CTP + Formate <=> dCTP + CO2 + H2O (R11636, EC 1.1.98.6). Catalysed by ribonucleoside-triphosphate reductase (formate): nrdD.
* XTP => Xanthosine 5'-phosphate. XTP + H2O <=> Xanthosine 5'-phosphate + Diphosphate (R02720, EC 3.6.1.66). Catalysed by XTP/dITP diphosphohydrolase: DBW_1591.
* dIDP <=> dITP. ATP + dIDP <=> ADP + dITP (R03530, EC 2.7.4.6). Catalysed by nucleoside-diphosphate kinase: DBW_1596.
* dITP => 2'-Deoxyinosine 5'-phosphate. dITP + H2O <=> 2'-Deoxyinosine 5'-phosphate + Diphosphate (R03531, EC 3.6.1.66). Catalysed by XTP/dITP diphosphohydrolase: DBW_1591.
* 2'-Deoxyinosine 5'-phosphate => Deoxyinosine. 2'-Deoxyinosine 5'-phosphate + H2O <=> Deoxyinosine + Orthophosphate (R12958, EC 3.1.3.5). Catalysed by 5'/3'-nucleotidase: DBW_1848.
* Deoxyinosine <=> Hypoxanthine. Deoxyinosine + Orthophosphate <=> Hypoxanthine + 2-Deoxy-D-ribose 1-phosphate (R02748, EC 2.4.2.1). Catalysed by purine-nucleoside phosphorylase: DBW_1605.
* IDP <=> ITP. ATP + IDP <=> ADP + ITP (R00722, EC 2.7.4.6). Catalysed by nucleoside-diphosphate kinase: DBW_1596.
* dAMP <=> dADP. ATP + dAMP <=> ADP + dADP (R01547, EC 2.7.4.3). Catalysed by adenylate kinase: DBW_1138.
* dAMP => Deoxyadenosine. dAMP + H2O <=> Deoxyadenosine + Orthophosphate (R02088, EC 3.1.3.5). Catalysed by 5'/3'-nucleotidase: DBW_1848.
* Deoxyadenosine <=> Adenine. Deoxyadenosine + Orthophosphate <=> Adenine + 2-Deoxy-D-ribose 1-phosphate (R02557, EC 2.4.2.1). Catalysed by purine-nucleoside phosphorylase: DBW_1605.

This pathway is Nucleotide metabolism - Desulfuromonas sp. DDH964.
KEGG pathway deu01232
Class: Pathway map

## Modules complete in this genome
* Adenine ribonucleotide biosynthesis, IMP => ADP,ATP (M00049)
* Guanine ribonucleotide biosynthesis, IMP => GDP,GTP (M00050)
* Pyrimidine ribonucleotide biosynthesis, UMP => UDP/UTP,CDP/CTP (M00052)
